Phospholipid Biosynthesis CL(16:0/16:0/17:0cycw7/14:0) (SMP0121597, PW122905)

Organism: Pseudomonas aeruginosa
Category: Metabolic
Propagated by homology from PW001270

Description:
Phospholipids are membrane components in P. aeruginosa. All phospholipids contain sn-glycerol-3-phosphate esterified with fatty acids at the sn-1 and sn-2 positions. The reaction starts from a glycerone phosphate (dihydroxyacetone phosphate) produced in glycolysis. The glycerone phosphate is transformed into an sn-glycerol 3-phosphate (glycerol 3 phosphate) by NADPH-driven glycerol-3-phosphate dehydrogenase. sn-Glycerol 3-phosphate is transformed to a 1-acyl-sn-glycerol 3-phosphate (lysophosphatidic acid). This can be achieved by an sn-glycerol-3-phosphate acyltransferase that interacts either with a long-chain acyl-CoA or with an acyl-[acp]. The 1-acyl-sn-glycerol 3-phosphate is transformed into a 1,2-diacyl-sn-glycerol 3-phosphate (phosphatidic acid) through a 1-acylglycerol-3-phosphate O-acyltransferase. This compound is then converted into a CPD-diacylglycerol through a CTP phosphatidate cytididyltransferase. CPD-diacylglycerol can be transformed either into an L-1-phosphatidylserine or an L-1-phosphatidylglycerol-phosphate through a phosphatidylserine synthase or a phosphatidylglycerophosphate synthase, respectively. The L-1-phosphatidylserine transforms into L-1-phosphatidylethanolamine through a phosphatidylserine decarboxylase. On the other hand, L-1-phosphatidylglycerol-phosphate gets transformed into an L-1-phosphatidyl-glycerol through a phosphatidylglycerophosphatase. These 2 products combine to produce a cardiolipin and an ethanolamine. The L-1 phosphatidyl-glycerol can also interact with cardiolipin synthase resulting in a glycerol and a cardiolipin.

Proteins:
Cardiolipin synthase A (clsA, B7V5T6); acyl-[acp]; Phosphatidylserine decarboxylase proenzyme (psd, A6VD70); Glycerol-3-phosphate acyltransferase (plsB, B7V2U0)

Metabolites:
CDP-DG(16:0/16:0); CDP-DG(17:0cycw7/14:0); CL(16:0/16:0/17:0cycw7/14:0); Carbon dioxide; Coenzyme A; Cytidine monophosphate; Cytidine triphosphate; Dihydroxyacetone phosphate; Ethanolamine; Glycerol; Glycerol 3-phosphate; Hydrogen Ion; L-Serine; LPA(16:0/0:0); NADP; NADPH; PA(16:0/16:0); PE(16:0/16:0); PG(16:0/16:0); PG(17:0cycw7/14:0); PGP(17:0cycw7/14:0); PS(16:0/16:0); Palmityl-CoA; Phosphate; Pyrophosphate; Water; a holo-[acyl-carrier protein]

Reactions:
1. Dihydroxyacetone phosphate + Hydrogen Ion + NADPH => NADP + Glycerol 3-phosphate; catalyst: glycerol-3-phosphate dehydrogenase (aerobic); EC 1.1.1.94
2. CDP-DG(17:0cycw7/14:0) + Glycerol 3-phosphate => Cytidine monophosphate + Hydrogen Ion + PGP(17:0cycw7/14:0); EC 2.7.8.5
3. Water + PGP(17:0cycw7/14:0) => PG(17:0cycw7/14:0) + Phosphate; catalyst: phosphatidylglycerophosphatase
4. PG(17:0cycw7/14:0) + PG(16:0/16:0) => Glycerol + CL(16:0/16:0/17:0cycw7/14:0); catalyst: cardiolipin synthase (clsA); EC 2.7.8.-
5. acyl-[acp] + Glycerol 3-phosphate => a holo-[acyl-carrier protein] + LPA(16:0/0:0); catalyst: Glycerol-3-phosphate acyltransferase (plsB); EC 2.3.1.15
6. LPA(16:0/0:0) + acyl-[acp] => a holo-[acyl-carrier protein] + PA(16:0/16:0); EC 2.3.1.51
7. Cytidine triphosphate + Hydrogen Ion + PA(16:0/16:0) => Pyrophosphate + CDP-DG(16:0/16:0)
8. L-Serine + CDP-DG(16:0/16:0) => Cytidine monophosphate + Hydrogen Ion + PS(16:0/16:0)
9. Hydrogen Ion + PS(16:0/16:0) => PE(16:0/16:0) + Carbon dioxide; catalyst: Phosphatidylserine decarboxylase proenzyme (psd)
10. PE(16:0/16:0) + PG(17:0cycw7/14:0) => Ethanolamine + CL(16:0/16:0/17:0cycw7/14:0)
11. Palmityl-CoA + LPA(16:0/0:0) => Coenzyme A + PA(16:0/16:0)
12. Palmityl-CoA + Glycerol 3-phosphate => Coenzyme A + LPA(16:0/0:0); catalyst: Glycerol-3-phosphate acyltransferase (plsB)

Linked pathways:
Glycolysis and Pyruvate Dehydrogenase (SMP0000807) via Dihydroxyacetone phosphate